Butanoate metabolism in Lacticaseibacillus paracasei subsp. paracasei Lpp189
Subsystem of Lactobacillus paracasei subsp. paracasei Lpp189 (Tjmoutinho/Lactobacillus), a genome-scale metabolic model of Lacticaseibacillus paracasei subsp. paracasei Lpp189. It holds 3 reactions and 5 genes.
The model file names no subsystems; reactions are grouped by the subsystem or pathway that their identifiers have in BiGG, VMH, KEGG or MetaCyc, so a group may be only a fragment of its pathway.

1. (R)-Acetoin racemase (rxn02115_c), EC 5.1.2.4
   ACTN <-> (S)-Acetoin  (cytosol)
   Genes: 1256203_._3_._peg_._2034 or 1256203_._3_._peg_._334

2. rxn02527 (rxn02527_c), EC 1.1.1.-
   NADH + H+ + Butanal <-> NAD + n-Butanol  (cytosol)
   Genes: 1256203_._3_._peg_._2516

3. Acetoacetate:CoA ligase (AMP-forming) (rxn00988_c), EC 6.2.1.16
   ATP + CoA + Acetoacetate -> PPi + AMP + H+ + Acetoacetyl-CoA  (cytosol)
   Genes: 1256203_._3_._peg_._1539 or 1256203_._3_._peg_._2968